SRR9275450.asm1 (Gibbons-Lab/2021_microbiome_course_data): Iron uptake and metabolism
Organism: an organism or community that the file does not name
6 reactions and 3 genes.
The model file names no subsystems; reactions are grouped by the subsystem or pathway that their identifiers have in BiGG, VMH, KEGG or MetaCyc, so a group may be only a fragment of its pathway.

- ATP [cytosol] + Fe(III)dicitrate [periplasm] + H2O [cytosol] → ADP [cytosol] + Fe(III)dicitrate [cytosol] + H+ [cytosol] + Phosphate [cytosol]. Iron transport from ferric dicitrate via ABC system  periplasm, encoded by k141_44_9 or k141_49_60.
- 2 Citrate + Iron (Fe3+) ⇌ Fe(III)dicitrate in the cytosol. Ferric dicitrate chelation, spontaneous (no gene).
- Ferrypyoverdine P putida KT2440 specific [extracellular space] + H+ [periplasm] → Ferrypyoverdine P putida KT2440 specific [periplasm] + H+ [cytosol]. Ferrypioverdine  Pputida specific  Ton dependent transport, no gene assigned.
- 2 Ferrypyoverdine P putida KT2440 specific + Reduced pyrroloquinoline-quinone ⇌ 2 Fe2+ + 2 H+ + Pyrroloquinoline-quinone + 2 Pyoverdine P putida specific in the periplasm. Ferrypyoverdine  dissociation reduction  Pputida specific, no gene assigned.
- ATP [cytosol] + H2O [cytosol] + Pyoverdine P putida specific [periplasm] → ADP [cytosol] + H+ [cytosol] + Phosphate [cytosol] + Pyoverdine P putida specific [extracellular space]. Pyoverdine export system, encoded by k141_68_142.
- Iron (Fe3+) + Pyoverdine P putida specific ⇌ Ferrypyoverdine P putida KT2440 specific in the extracellular space. Ferripyoverdine complex formation  P putida KT2440 specific, spontaneous (no gene).